A KEGG organism pathway
Organism: Rhodococcus sp. 2G (Prokaryotes > Bacteria > Actinomycetota > Rhodococcus)
The steps and any description are KEGG's general ones. This genome's genes are matched to them by orthology.
Only part of this genome's gene assignments is listed here.

Reaction sequence 1 (genes listed for only part of it):
1. 3-Methyl-2-oxobutanoic acid + Acetyl-CoA => alpha-Isopropylmalate. Reaction R01213.
2. alpha-Isopropylmalate <=> (2R,3S)-3-Isopropylmalate. alpha-Isopropylmalate <=> 2-Isopropylmaleate + H2O (R03968, EC 4.2.1.33). Catalysed by 3-isopropylmalate/(R)-2-methylmalate dehydratase small subunit: BO226_11730. Then: (2R,3S)-3-Isopropylmalate <=> 2-Isopropylmaleate + H2O (R04001, EC 4.2.1.33). Catalysed by 3-isopropylmalate/(R)-2-methylmalate dehydratase small subunit: BO226_11730.
3. (2R,3S)-3-Isopropylmalate => 4-Methyl-2-oxopentanoate. Reaction R04426 then R01652.

Further reactions:
- 3-Methyl-2-oxobutanoic acid => L-Valine. L-Valine + 2-Oxoglutarate <=> 3-Methyl-2-oxobutanoic acid + L-Glutamate (R01214, EC 2.6.1.42). Catalysed by branched-chain amino acid aminotransferase: BO226_10635, BO226_25610.
- (S)-3-Methyl-2-oxopentanoic acid => L-Isoleucine. L-Isoleucine + 2-Oxoglutarate <=> (S)-3-Methyl-2-oxopentanoic acid + L-Glutamate (R02199, EC 2.6.1.42). Catalysed by branched-chain amino acid aminotransferase: BO226_10635, BO226_25610.
- (R)-2-Methylmalate => 2-Methylmaleate. (R)-2-Methylmalate <=> 2-Methylmaleate + H2O (R03896, EC 4.2.1.35). Catalysed by 3-isopropylmalate/(R)-2-methylmalate dehydratase small subunit: BO226_11730.
- 2-Methylmaleate => D-erythro-3-Methylmalate. 2-Methylmaleate + H2O <=> D-erythro-3-Methylmalate (R03898, EC 4.2.1.35). Catalysed by 3-isopropylmalate/(R)-2-methylmalate dehydratase small subunit: BO226_11730.
- 3-Methyl-2-oxobutanoic acid <=> L-Valine. L-Valine + Pyruvate <=> 3-Methyl-2-oxobutanoic acid + L-Alanine (R01215, EC 2.6.1.66). Catalysed by alanine-synthesizing transaminase: BO226_16095.
- L-Leucine <=> 4-Methyl-2-oxopentanoate. L-Leucine + 2-Oxoglutarate <=> 4-Methyl-2-oxopentanoate + L-Glutamate (R01090, EC 2.6.1.42). Catalysed by branched-chain amino acid aminotransferase: BO226_10635, BO226_25610.

Name of this pathway: Valine, leucine and isoleucine biosynthesis - Rhodococcus sp. 2G
KEGG pathway rhzg00290
Class: Metabolism > Amino acid metabolism

Modules complete in this genome:
- Valine/isoleucine biosynthesis, pyruvate => valine / 2-oxobutanoate => isoleucine (M00019)
- Isoleucine biosynthesis, threonine => 2-oxobutanoate => isoleucine (M00570)
- Leucine biosynthesis, 2-oxoisovalerate => 2-oxoisocaproate (M00432)
